One subsystem of reduced_model_ZeLa_P2_Bio146 (LewisLabUCSD/iCHO3K), a genome-scale metabolic model of an organism or community that the file does not name: 3 reactions and 1 gene.

- hdl (high-density lipoprotein) → 20 chsterol c + 160 cholesterol ester + hdl-remnant (high-density lipoprotein) in the extracellular space. Lipoprotein Lipase, encoded by Lpl.
- ldl (low-density lipoprotein) → 680 chsterol c + 1515 cholesterol ester + ldl-remnant (low-density lipoprotein) in the extracellular space. Lipoprotein Lipase, encoded by Lpl.
- 43 h2o + 43 atp c10h12n5o13p3 + mitoapo-acp → 3 l-alanine + 3 glycine + l-asparagine + 13 l-aspartate(1-) + 9 l-glutamate(1-) + l-argininium(1+) + 5 l-proline + 43 adp c10h12n5o10p2 + 43 phosphate + 3 l-glutamine + 3 l-serine + l-threonine + l-cysteine + 5 l-methionine + 3 l-phenylalanine + 4 l-tyrosine + 8 l-isoleucine + 10 l-leucine + 7 l-lysinium(1+) + 6 l-valine + l-histidine in the mitochondrion. Protein Degradation, no gene assigned.

Subsystem: PROTEIN DEGRADATION